List of metabolite (bioasp/meneco): L-isoleucine biosynthesis II
Organism: an organism or community that the file does not name
3 reactions.
The model file names no subsystems; reactions are grouped by the subsystem or pathway that their identifiers have in BiGG, VMH, KEGG or MetaCyc, so a group may be only a fragment of its pathway.

1. RXN-7744
   H2O + 2-METHYLMALEATE => (2R,3S)-3-methylmalate  (COO)

2. RXN-7745
   NAD + (2R,3S)-3-methylmalate => CO2 + NADH + 2-OXOBUTANOATE  (COO)

3. rxn05109
   Pyruvate + H2O + Acetyl-CoA => H+ + CoA + D-Citramalate  (COO)